One subsystem of AGORA2 Escherichia coli KTE133, a genome-scale metabolic model of Escherichia coli KTE133, version 2.01: 20 reactions and 30 genes.

1. L-aspartate oxidase, EC 1.4.3.16
   L-aspartate + H2O + O2 → Hydrogen peroxide + Ammonium + Oxaloacetate  (cytosol)
   Genes: WIW_RS10040 or WP_001094477.1

2. L-aspartate oxidase, EC 1.4.3.16
   L-aspartate + Fumarate → H+ + Iminoaspartate + Succinate  (cytosol)

3. quinolinate synthase, EC 4.1.99.-
   Dihydroxyacetone phosphate + Iminoaspartate → 2 H2O + phosphate + quinolinate(2-)  (cytosol)
   Genes: 1169386.3.793.peg

4. Nicotinate-Nucleotide Diphosphorylase (Carboxylating), EC 2.4.2.19
   2 H+ + 5-Phospho-alpha-D-ribose 1-diphosphate + quinolinate(2-) → CO2 + Nicotinate D-ribonucleotide + Diphosphate  (cytosol)
   Genes: 1169386.3.149.peg

5. Nicotinate-Nucleotide Adenylyltransferase, EC 2.7.7.1, 2.7.7.18
   ATP + H+ + Nicotinate D-ribonucleotide → Deamino-NAD+ + Diphosphate  (cytosol)
   Genes: 1169386.3.704.peg

6. NAD synthase (nh3), EC 6.3.1.5, 6.3.5.1
   ATP + Deamino-NAD+ + Ammonium → AMP + H+ + NAD+ + Diphosphate  (cytosol)
   Genes: 1169386.3.1805.peg

7. NAD Synthase (Glutamine-Hydrolysing), EC 6.3.5.1
   ATP + Deamino-NAD+ + L-glutamine + H2O → AMP + L-glutamate + H+ + NAD+ + Diphosphate  (cytosol)
   Genes: WP_000970090.1

8. Nicotinate-nucleotide dimethylbenzimidazole phosphoribosyltransferase, EC 2.4.2.21
   5,6-Dimethylbenzimidazole + Nicotinate D-ribonucleotide → N1-(5-Phospho-alpha-D-ribosyl)-5,6-dimethylbenzimidazole + H+ + Nicotinate  (cytosol)
   Genes: WP_001166163.1 or WIW_RS12735

9. NAPRTase, EC 2.4.2.11
   H+ + Nicotinate + 5-Phospho-alpha-D-ribose 1-diphosphate → Nicotinate D-ribonucleotide + Diphosphate  (cytosol)
   Genes: WP_001298298.1 or WIW_RS18015

10. Nicotinate D-Ribonucleotide Phosphohydrolase, EC 3.1.3.-, 3.1.3.5
   H2O + Nicotinate D-ribonucleotide → Nicotinate D-ribonucleoside + phosphate  (cytosol)
   Genes: WIW_RS03085 or WIW_RS03075 or WIW_RS20220 or WIW_RS03090

11. nucleotide phosphatase, EC 2.4.2.1
   H+ + Nicotinate + alpha-D-Ribose 1-phosphate ⇌ Nicotinate D-ribonucleoside + phosphate  (cytosol)
   Genes: WIW_RS22875 or (WP_000283878.1 or WP_000224879.1)

12. L-aspartate oxidase, EC 1.4.3.16
   L-aspartate + O2 → Hydrogen peroxide + H+ + Iminoaspartate  (cytosol)
   Genes: 1169386.3.2703.peg

13. NAD Kinase, EC 2.7.1.23
   ATP + NAD+ → ADP + H+ + NADP+  (cytosol)
   Genes: WIW_RS09835

14. NAD kinase (dTTP), EC 2.7.1.23
   dTTP + NAD+ → dTDP + H+ + NADP+  (cytosol)
   Genes: WIW_RS09835

15. NADP phosphatase, EC 3.1.3.-, 3.1.3.1, 3.1.3.2
   H2O + NADP+ → NAD+ + phosphate  (cytosol)
   Genes: WP_001350296.1

16. nicotinamide-nucleotide adenylyltransferase, EC 2.7.7.1, 2.7.7.18
   ATP + H+ + NMN → NAD+ + Diphosphate  (cytosol)
   Genes: WIW_RS22845 or WIW_RS19605

17. NMN phosphatase, EC 3.1.3.2
   ADP + H+ + NMN → ATP + N-Ribosylnicotinamide  (cytosol)
   Genes: WIW_RS22845 or WIW_RS22670

18. Purine-Nucleoside Phosphorylase, EC 2.4.2.-, 2.4.2.1
   phosphate + N-Ribosylnicotinamide ⇌ H+ + Nicotinamide + alpha-D-Ribose 1-phosphate  (cytosol)
   Genes: WIW_RS22875 or (WP_000224879.1 or WP_000283878.1)

19. nicotinamidase, EC 3.5.1.19
   H2O + Nicotinamide → Nicotinate + Ammonium  (cytosol)
   Genes: WIW_RS14220

20. NAD(P) transhydrogenase (B-specific), EC 1.6.1.1
   NAD+ + NADPH ⇌ NADH + NADP+  (cytosol)
   Genes: (WIW_RS02960 or WP_001120806.1) or WIW_RS15025 or (WIW_RS15030 or WP_000014036.1)

Subsystem: NAD metabolism